Path2Models BMID000000141927: Biotin metabolism
Organism: Leuconostoc mesenteroides subsp. mesenteroides J18
9 reactions and 9 genes.
The model assigns no subsystems; reactions are grouped by the KEGG pathway of their KEGG reaction, so a group may be only a fragment of its pathway. Arrows are two-way because the pipeline did not curate directions.

reaction | equation | compartment | EC | gene rule | PMID
Biotinyl-5'-AMP:apo-[carboxylase] ligase (AMP-forming) | H(+) + AMP + Holo-[carboxylase] <-> biotinyl-5'-AMP + Apo-[carboxylase] | intracellular | 6.3.4.10, 6.3.4.11, 6.3.4.15, 6.3.4.9 | MI1_01250 or MI1_02300 | -
biotin:CoA ligase (AMP-forming) | H(+) + ATP + biotin <-> diphosphate(3-) + biotinyl-5'-AMP | intracellular | 6.2.1.11, 6.3.4.10, 6.3.4.11, 6.3.4.15, 6.3.4.9 | MI1_01250 or MI1_02300 | -
7,8-Diaminononanoate:carbon-dioxide cyclo-ligase | 3 H(+) + dethiobiotin(1-) + ADP + phosphate <-> 7,8-diaminononanoate cation + CO(2) + ATP | intracellular | 6.3.3.3 | MI1_01270 | -
glutaryl-[acp]-methyl-ester:malonyl-[acyl-carrier protein] C-acyltransferase (decarboxylating) | CO(2) + holo-[acyl-carrier protein] + 3-Ketopimeloyl-[acp] methyl ester <-> carboxyacetyl-[acyl-carrier protein] + Glutaryl-[acp] methyl ester | intracellular | 2.3.1.179, 2.3.1.41 | MI1_01320 | -
malonyl-[acyl-carrier protein]-methyl-ester:malonyl-[acyl-carrier protein] C-acyltransferase | CO(2) + holo-[acyl-carrier protein] + 3-Ketoglutaryl-[acp] methyl ester <-> carboxyacetyl-[acyl-carrier protein] + Malonyl-[acp] methyl ester | intracellular | 2.3.1.179, 2.3.1.41 | MI1_01320 | -
3-hydroxyglutaryl-[acp]-methyl-ester:NADP+ oxidoreductase | H(+) + NADPH + 3-Ketoglutaryl-[acp] methyl ester <-> NADP(+) + 3-Hydroxyglutaryl-[acp] methyl ester | intracellular | 1.1.1.100 | MI1_01315 or MI1_04405 or MI1_05515 | -
3-hydroxyglutaryl-[acp]-methyl-ester hydro-lyase | H2O + Enoylglutaryl-[acp] methyl ester <-> 3-Hydroxyglutaryl-[acp] methyl ester | intracellular | 4.2.1.59 | MI1_01285 or MI1_01330 | -
3-hydroxypimeloyl-[acp]-methyl-ester:NADP+ oxidoreductase | H(+) + NADPH + 3-Ketopimeloyl-[acp] methyl ester <-> NADP(+) + 3-Hydroxypimeloyl-[acp] methyl ester | intracellular | 1.1.1.100 | MI1_01315 or MI1_04405 or MI1_05515 | -
3-hydroxypimeloyl-[acp]-methyl-ester hydro-lyase | H2O + Enoylpimeloyl-[acp] methyl ester <-> 3-Hydroxypimeloyl-[acp] methyl ester | intracellular | 4.2.1.59 | MI1_01285 or MI1_01330 | -